Secondary transporters in an organism or community that the file does not name
Subsystem of SRR9222132.asm1 (Gibbons-Lab/2021_microbiome_course_data), a genome-scale metabolic model of an organism or community that the file does not name. It holds 4 reactions and 2 genes.
The model file names no subsystems; reactions are grouped by the subsystem or pathway that their identifiers have in BiGG, VMH, KEGG or MetaCyc, so a group may be only a fragment of its pathway.

1. GALt2_3
   Beta D-Galactose [extracellular space] + H+ [extracellular space] -> Beta D-Galactose [cytosol] + H+ [cytosol]

2. D sorbitol transport in via proton symport (SBTt2)
   H+ [extracellular space] + D-Sorbitol [extracellular space] -> H+ [cytosol] + D-Sorbitol [cytosol]

3. XANt3
   Uracil [extracellular space] + Xanthine [extracellular space] -> Uracil [cytosol] + Xanthine [cytosol]
   Genes: k141_72_35

4. Major Facilitator(MFS) TCDB:2.A.1.14.6 (r2136)
   Sodium [extracellular space] + Phosphate [extracellular space] -> Sodium [cytosol] + Phosphate [cytosol]
   Genes: k141_86_33

Genes: k141_72_35, k141_86_33